# Bacterial secretion system - Enterobacteriaceae bacterium bta3-1
KEGG pathway ebb03070
Organism: Enterobacteriaceae bacterium bta3-1 (Prokaryotes > Bacteria > Enterobacteria > unclassified Enterobacteriaceae)
Genes are placed on KEGG's reference pathway by orthology. The organism may not use every step.
Only part of this genome's gene assignments is listed here.
Class: Environmental Information Processing > Membrane transport

[Genes]
F652_2567: Protein export cytoplasm protein SecA ATPase RNA helicase [K03070; EC 7.4.2.8]
F652_3489: Protein export cytoplasm chaperone protein (SecB, maintains protein to be exported in unfolded state) [K03071]
secE (F652_3641): Preprotein translocase subunit SecE [K03073]
secF (F652_2316): preprotein translocase subunit SecF [K03074]
secG (F652_3922): Preprotein translocase subunit SecG [K03075]
F652_3016: Preprotein translocase secY subunit [K03076]
F652_4254: Signal resubunit Ffh [K03106; EC 3.6.5.4]
ftsY (F652_3330): Signal recognition particle receptor protein FtsY (alpha subunit) [K03110]
tatA (F652_3620): sec-independent protein translocase protein TatA [K03116]
tatB (F652_3621): sec-independent protein translocase protein TatB [K03117]
tatC (F652_3622): sec-independent protein translocase protein TatC [K03118]
yajC (F652_2317): Preprotein translocase subunit YajC [K03210]
yidC (F652_3406): Inner membrane protein translocase component YidC, long form [K03217]
tatE (F652_317): sec-independent protein translocase protein TatE [K03425]
impK (F652_2297): type VI secretion system protein ImpK [K11892]
impC (F652_763): type VI secretion system protein ImpK [K11892]
F652_880: type VI secretion system protein ImpK [K11892]
clpB (F652_2296): type VI secretion system protein VasG [K11907]
cipB (F652_766): type VI secretion system protein VasG [K11907]
cipB (F652_882): type VI secretion system protein VasG [K11907]
tolC (F652_3671): Type I secretion outer membrane protein, TolC precursor [K12340]
F652_2568: secretion monitor [K13301]
